# Glycine, serine and threonine metabolism - Leisingera sp. M523
KEGG pathway leim00260
Organism: Leisingera sp. M523 (Prokaryotes > Bacteria > Alphaproteobacteria > Leisingera)
The steps and any description are KEGG's general ones. This genome's genes are matched to them by orthology.
Class: Metabolism > Amino acid metabolism

Ectoine degradation, ectoine => aspartate (module M00919, complete in this genome):
Step 1: Ectoine => N(alpha)-Acetyl-L-2,4-diaminobutyrate. Ectoine + H2O <=> N(alpha)-Acetyl-L-2,4-diaminobutyrate (R09800, EC 3.5.4.44). Catalysed by ectoine hydrolase: doeA (K3557_02665).
Step 2: N(alpha)-Acetyl-L-2,4-diaminobutyrate => L-2,4-Diaminobutanoate. N(alpha)-Acetyl-L-2,4-diaminobutyrate + H2O <=> L-2,4-Diaminobutanoate + Acetate (R09801, EC 3.5.1.125). Catalysed by N2-acetyl-L-2,4-diaminobutanoate deacetylase: doeB (K3557_02670).
Step 3: L-2,4-Diaminobutanoate => L-Aspartate 4-semialdehyde. L-Glutamate + L-Aspartate 4-semialdehyde <=> 2-Oxoglutarate + L-2,4-Diaminobutanoate (R06977, EC 2.6.1.76). Catalysed by L-2,4-diaminobutyrate transaminase: K3557_02685.
Step 4: L-Aspartate 4-semialdehyde => L-Aspartate. L-Aspartate 4-semialdehyde + NAD+ + H2O <=> L-Aspartate + NADH + H+ (R09805, EC 1.2.1.-). Catalysed by aspartate-semialdehyde dehydrogenase: K3557_02680.

Serine biosynthesis, glycerate-3P => serine (module M00020, complete in this genome):
Step 1: 3-Phospho-D-glycerate <=> 3-Phosphonooxypyruvate. 3-Phospho-D-glycerate + NAD+ <=> 3-Phosphonooxypyruvate + NADH + H+ (R01513, EC 1.1.1.95). Catalysed by D-3-phosphoglycerate dehydrogenase / 2-oxoglutarate reductase: serA (K3557_17955).
Step 2: 3-Phosphonooxypyruvate <=> O-Phospho-L-serine. O-Phospho-L-serine + 2-Oxoglutarate <=> 3-Phosphonooxypyruvate + L-Glutamate (R04173, EC 2.6.1.52). Catalysed by phosphoserine aminotransferase: K3557_17960.
Step 3: O-Phospho-L-serine => L-Serine. O-Phospho-L-serine + H2O <=> L-Serine + Orthophosphate (R00582, EC 3.1.3.3). Catalysed by phosphoserine phosphatase: serB (K3557_17965).

Betaine biosynthesis, choline => betaine (module M00555, complete in this genome):
Step 1: Choline => Betaine aldehyde. Choline + Acceptor <=> Betaine aldehyde + Reduced acceptor (R01025, EC 1.1.99.1). Catalysed by choline dehydrogenase: betA (K3557_05405).
Step 2: Betaine aldehyde => Betaine. Betaine aldehyde + NAD+ + H2O <=> Betaine + NADH + 2 H+ (R02565, EC 1.2.1.8). Catalysed by betaine-aldehyde dehydrogenase: betB (K3557_05400). Alternatively: Betaine aldehyde + NADP+ + H2O <=> Betaine + NADPH + 2 H+ (R02566, EC 1.2.1.8). Catalysed by betaine-aldehyde dehydrogenase: betB.

Glycine cleavage system (module M00621, complete in this genome):
Step 1: Glycine + Lipoylprotein <=> [Protein]-S8-aminomethyldihydrolipoyllysine + CO2 (R03425, EC 1.4.4.2). Catalysed by glycine cleavage system P protein (glycine dehydrogenase): gcvP (K3557_02380).
Step 2: [Protein]-S8-aminomethyldihydrolipoyllysine + Tetrahydrofolate <=> Dihydrolipoylprotein + 5,10-Methylenetetrahydrofolate + Ammonia (R04125, EC 2.1.2.10). Catalysed by glycine cleavage system T protein (aminomethyltransferase): K3557_00505, gcvT (K3557_02390).
Step 3: Dihydrolipoylprotein => Lipoylprotein. Dihydrolipoylprotein + NAD+ <=> Lipoylprotein + NADH + H+ (R03815, EC 1.8.1.4). Catalysed by dihydrolipoyl dehydrogenase: lpdA (K3557_02410), lpdA (K3557_07945), lpdA (K3557_14345).
Step 4: From the substrate of step 2: Glycine + Tetrahydrofolate => Ammonia + 5,10-Methylenetetrahydrofolate. Glycine + Tetrahydrofolate + NAD+ <=> 5,10-Methylenetetrahydrofolate + Ammonia + CO2 + NADH + H+ (R01221, EC 1.4.1.27). Catalysed by glycine cleavage system P protein (glycine dehydrogenase): gcvP; dihydrolipoyl dehydrogenase: lpdA; glycine cleavage system T protein (aminomethyltransferase): K3557_00505, gcvT; glycine cleavage system H protein: gcvH (K3557_02385), gcvH (K3557_02990).

Threonine biosynthesis, aspartate => homoserine => threonine (module M00018, partly present):
Step 1: L-Aspartate => 4-Phospho-L-aspartate. ATP + L-Aspartate <=> ADP + 4-Phospho-L-aspartate (R00480, EC 2.7.2.4). Catalysed by aspartate kinase: K3557_10425.
Step 2: 4-Phospho-L-aspartate => L-Aspartate 4-semialdehyde. L-Aspartate 4-semialdehyde + Orthophosphate + NADP+ <=> 4-Phospho-L-aspartate + NADPH + H+ (R02291, EC 1.2.1.11). Catalysed by aspartate-semialdehyde dehydrogenase: K3557_20250.
Step 3: L-Aspartate 4-semialdehyde <=> L-Homoserine. L-Homoserine + NAD+ <=> L-Aspartate 4-semialdehyde + NADH + H+ (R01773, EC 1.1.1.3). Catalysed by homoserine dehydrogenase: K3557_12495. Alternatively: L-Homoserine + NADP+ <=> L-Aspartate 4-semialdehyde + NADPH + H+ (R01775, EC 1.1.1.3). Catalysed by homoserine dehydrogenase: K3557_12495.
Step 4: L-Homoserine => O-Phospho-L-homoserine. Reaction R01771. No gene is listed for this step.
Step 5: O-Phospho-L-homoserine => L-Threonine. O-Phospho-L-homoserine + H2O <=> L-Threonine + Orthophosphate (R01466, EC 4.2.3.1). Catalysed by threonine synthase: thrC (K3557_03375).

Betaine degradation, bacteria, betaine => pyruvate (module M00975, partly present):
Step 1: Betaine => N,N-Dimethylglycine. Reaction R13016. No gene is listed for this step.
Step 2: N,N-Dimethylglycine => Sarcosine. N,N-Dimethylglycine + Tetrahydrofolate + Electron-transferring flavoprotein <=> Sarcosine + 5,10-Methylenetetrahydrofolate + Reduced electron-transferring flavoprotein (R01565, EC 1.5.8.4). Catalysed by dimethylglycine dehydrogenase: K3557_00845, K3557_02340, K3557_02450, K3557_07235, K3557_13085, K3557_13800, K3557_19770.
Step 3: Sarcosine => Glycine. Sarcosine + H2O + Oxygen <=> Glycine + Formaldehyde + Hydrogen peroxide (R00610, EC 1.5.3.1). Catalysed by sarcosine oxidase, subunit alpha: K3557_07335; sarcosine oxidase, subunit beta: K3557_07325; sarcosine oxidase, subunit delta: K3557_07330; sarcosine oxidase, subunit gamma: K3557_07340. Alternatively: Sarcosine + Tetrahydrofolate + Oxygen <=> Glycine + 5,10-Methylenetetrahydrofolate + Hydrogen peroxide (R12967, EC 1.5.3.24). Catalysed by sarcosine oxidase, subunit alpha: K3557_07335; sarcosine oxidase, subunit beta: K3557_07325; sarcosine oxidase, subunit delta: K3557_07330; sarcosine oxidase, subunit gamma: K3557_07340.
Step 4: Glycine <=> L-Serine. 5,10-Methylenetetrahydrofolate + Glycine + H2O <=> Tetrahydrofolate + L-Serine (R00945, EC 2.1.2.1). Catalysed by glycine hydroxymethyltransferase: K3557_10105.
Step 5: L-Serine => Pyruvate. L-Serine <=> Pyruvate + Ammonia (R00220, EC 4.3.1.17, 4.3.1.19). Catalysed by L-serine dehydratase: K3557_04770; threonine dehydratase: eutB (K3557_02655), K3557_15445, K3557_18025, ilvA (K3557_18890).

Further reactions:
* 5-Hydroxyectoine <=> (2S,3S)-2-Acetamido-3-hydroxy-4-aminobutyrate. 5-Hydroxyectoine + H2O <=> (2S,3S)-2-Acetamido-3-hydroxy-4-aminobutyrate (R13638, EC 3.5.4.44). Catalysed by ectoine hydrolase: doeA.
* (2S,3S)-2-Acetamido-3-hydroxy-4-aminobutyrate => 4-Amino-L-allothreonine. (2S,3S)-2-Acetamido-3-hydroxy-4-aminobutyrate + H2O <=> 4-Amino-L-allothreonine + Acetate (R13639, EC 3.5.1.125). Catalysed by N2-acetyl-L-2,4-diaminobutanoate deacetylase: doeB.
* L-Threonine <=> Glycine. L-Threonine <=> Glycine + Acetaldehyde (R00751, EC 4.1.2.48). Catalysed by threonine aldolase: K3557_04030, K3557_13450, K3557_13455, K3557_13465, ltaE (K3557_15150).
* Betaine => N,N-Dimethylglycine. Betaine + Co(I) corrinoid protein <=> N,N-Dimethylglycine + Methyl-Co(III) corrinoid protein (R12787, EC 2.1.1.376). Catalysed by glycine betaine---corrinoid protein Co-methyltransferase: K3557_00545.
* Glycine <=> L-2-Amino-3-oxobutanoic acid. Acetyl-CoA + Glycine <=> CoA + L-2-Amino-3-oxobutanoic acid (R00371, EC 2.3.1.29). Catalysed by glycine C-acetyltransferase: K3557_17935.
* Glycine <=> Glyoxylate. Glycine + 2-Oxoglutarate <=> Glyoxylate + L-Glutamate (R00372, EC 2.6.1.44). Catalysed by alanine-glyoxylate transaminase / serine-glyoxylate transaminase / serine-pyruvate transaminase: K3557_04665.
* Creatine => Sarcosine. Creatine + H2O <=> Sarcosine + Urea (R01566, EC 3.5.3.3). Catalysed by creatinase: K3557_16185.
* Glycine => 5-Aminolevulinate. Succinyl-CoA + Glycine <=> 5-Aminolevulinate + CoA + CO2 (R00830, EC 2.3.1.37). Catalysed by 5-aminolevulinate synthase: hemA (K3557_10820).
* Glycine <=> L-Allothreonine. L-Allothreonine <=> Glycine + Acetaldehyde (R06171, EC 4.1.2.48). Catalysed by threonine aldolase: K3557_04030, K3557_13450, K3557_13455, K3557_13465, ltaE.
* L-Threonine => 2-Oxobutanoate. L-Threonine <=> 2-Oxobutanoate + Ammonia (R00996, EC 4.3.1.19). Catalysed by threonine dehydratase: eutB, K3557_15445, K3557_18025, ilvA.
* L-Threonine => L-2-Amino-3-oxobutanoic acid. L-Threonine + NAD+ <=> L-2-Amino-3-oxobutanoic acid + NADH + H+ (R01465, EC 1.1.1.103). Catalysed by threonine 3-dehydrogenase: tdh (K3557_17940).
* L-Serine <=> Hydroxypyruvate. L-Serine + Pyruvate <=> Hydroxypyruvate + L-Alanine (R00585, EC 2.6.1.51). Catalysed by alanine-glyoxylate transaminase / serine-glyoxylate transaminase / serine-pyruvate transaminase: K3557_04665.
* L-Serine <=> Glycine. L-Serine + Glyoxylate <=> Hydroxypyruvate + Glycine (R00588, EC 2.6.1.45). Catalysed by alanine-glyoxylate transaminase / serine-glyoxylate transaminase / serine-pyruvate transaminase: K3557_04665.
* L-Serine <=> D-Serine (R00589, EC 5.1.1.10). Catalysed by amino-acid racemase: K3557_17240.
* D-Serine <=> Pyruvate. D-Serine <=> Pyruvate + Ammonia (R00221, EC 4.3.1.18). Catalysed by D-serine dehydratase: K3557_13440.
* L-Serine => Phosphatidylserine. CDP-diacylglycerol + L-Serine <=> CMP + Phosphatidylserine (R01800, EC 2.7.8.8). Catalysed by CDP-diacylglycerol---serine O-phosphatidyltransferase: K3557_16170.
* L-Serine => L-Tryptophan. L-Serine + Indoleglycerol phosphate <=> L-Tryptophan + D-Glyceraldehyde 3-phosphate + H2O (R02722, EC 4.2.1.20). Catalysed by tryptophan synthase alpha chain: trpA (K3557_02175); tryptophan synthase beta chain: trpB (K3557_02150).
* D-Glycerate <=> Hydroxypyruvate. D-Glycerate + NAD+ <=> Hydroxypyruvate + NADH + H+ (R01388, EC 1.1.1.81). Catalysed by glyoxylate/hydroxypyruvate reductase: K3557_01000, K3557_03000.
* D-Glycerate <=> Hydroxypyruvate. D-Glycerate + NADP+ <=> Hydroxypyruvate + NADPH + H+ (R01392, EC 1.1.1.79, 1.1.1.81). Catalysed by glyoxylate/hydroxypyruvate reductase: K3557_01000, K3557_03000.
* 2-Phospho-D-glycerate <=> 3-Phospho-D-glycerate (R01518, EC 5.4.2.12). Catalysed by 2,3-bisphosphoglycerate-independent phosphoglycerate mutase: gpmI (K3557_20075).

Modules complete in this genome:
* Serine biosynthesis, glycerate-3P => serine (M00020)
* Betaine biosynthesis, choline => betaine (M00555)
* Glycine cleavage system (M00621)
* Ectoine degradation, ectoine => aspartate (M00919)
